RNA polymerase - Enterobacter cloacae GGT036
KEGG pathway eclg03020
Organism: Enterobacter cloacae GGT036 (Prokaryotes > Bacteria > Enterobacteria > Enterobacter)
Derived from the reference map by orthology, which does not show that the pathway is active here.
Class: Genetic Information Processing > Transcription

Genes:
EC036_02340: DNA-directed RNA polymerase subunit beta [K03043; EC 2.7.7.6]
EC036_02350: DNA-directed RNA polymerase subunit beta' [K03046; EC 2.7.7.6]
EC036_40470: DNA-directed RNA polymerase subunit alpha [K03040; EC 2.7.7.6]
EC036_01120: DNA-directed RNA polymerase subunit omega [K03060; EC 2.7.7.6]
